One subsystem of filtered-Reactions.tbl (DriesClose/Validation-PaRMMoSaHN), a genome-scale metabolic model of an organism or community that the file does not name: 11 reactions and 2 genes.

1. Adenosine:phosphate alpha-D-ribosyltransferase, EC 2.4.2.1
   Phosphate + Adenosine <-> Adenine + Ribose 1-phosphate  (cytosol)
   Genes: MAHDIM_05750
   KEGG R01561; MetaNetX MNXR103343

2. Deoxyadenosine:orthophosphate ribosyltransferase, EC 2.4.2.1
   Phosphate + Deoxyadenosine <-> Adenine + deoxyribose-1-phosphate  (cytosol)
   Genes: MAHDIM_05750
   KEGG R02557; MetaNetX MNXR103344

3. Deoxyguanosine:orthophosphate ribosyltransferase, EC 2.4.2.2, 2.4.2.4
   Phosphate + Deoxyguanosine <-> Guanine + deoxyribose-1-phosphate  (cytosol)
   Genes: MAHDIM_05750 or MAHDIM_07850
   KEGG R01969; MetaNetX MNXR103346

4. guanosine:phosphate alpha-D-ribosyltransferase, EC 2.4.2.1
   Phosphate + Guanosine <-> Ribose 1-phosphate + Guanine  (cytosol)
   Genes: MAHDIM_05750
   KEGG R02147; MetaNetX MNXR103345

5. inosine:phosphate alpha-D-ribosyltransferase, EC 2.4.2.1
   Phosphate + Inosine <-> Ribose 1-phosphate + HYXN  (cytosol)
   Genes: MAHDIM_05750
   KEGG R01863; MetaNetX MNXR103347

6. Deoxyinosine:orthophosphate ribosyltransferase, EC 2.4.2.2, 2.4.2.4
   Phosphate + Deoxyinosine <-> HYXN + deoxyribose-1-phosphate  (cytosol)
   Genes: MAHDIM_05750 or MAHDIM_07850
   KEGG R02748; MetaNetX MNXR103348

7. deoxyuridine:orthophosphate 2-deoxy-D-ribosyltransferase, EC 2.4.2.2, 2.4.2.4
   Phosphate + Deoxyuridine <-> Uracil + deoxyribose-1-phosphate  (cytosol)
   Genes: MAHDIM_05750 or MAHDIM_07850
   KEGG R02484; MetaNetX MNXR97818

8. purine-nucleoside:phosphate ribosyltransferase, EC 2.4.2.1
   Phosphate + Nebularine <-> Ribose 1-phosphate + Purine  (cytosol)
   Genes: MAHDIM_05750
   KEGG R08368; MetaNetX MNXR103350

9. N-Ribosylnicotinamide:orthophosphate ribosyltransferase, EC 2.4.2.1
   Phosphate + N-Ribosylnicotinamide -> H+ + Ribose 1-phosphate + Nicotinamide  (cytosol)
   Genes: MAHDIM_05750
   KEGG R02294; MetaNetX MNXR103048

10. Nicotinate D-ribonucleoside:orthophosphate ribosyltransferase, EC 2.4.2.1
   Phosphate + Nicotinate D-ribonucleoside -> H+ + Ribose 1-phosphate + Niacin  (cytosol)
   Genes: MAHDIM_05750
   KEGG R02295; MetaNetX MNXR102011

11. Xanthosine:orthophosphate ribosyltransferase, EC 2.4.2.1
   Phosphate + Xanthosine -> Ribose 1-phosphate + XAN  (cytosol)
   Genes: MAHDIM_05750
   KEGG R02297; MetaNetX MNXR103349

Genes: MAHDIM_05750, MAHDIM_07850

Subsystem: arsenic detoxification (mammals)